Cardiolipin Biosynthesis CL(14:0/i-16:0/i-20:0/a-25:0) (SMP0203787)

Organism: Homo sapiens
Category: Metabolite Pathway / Metabolic

Description:
Cardiolipin (CL) is an important component of the inner mitochondrial membrane where it constitutes about 20% of the total lipid composition. It is essential for the optimal function of numerous enzymes that are involved in mitochondrial energy metabolism (Wikipedia). Cardiolipin biosynthesis occurs mainly in the mitochondria, but there also exists an alternative synthesis route for CDP-diacylglycerol that takes place in the endoplasmic reticulum. This second route may supplement this pathway. All membrane-localized enzymes are coloured dark green in the image. First, dihydroxyacetone phosphate (or glycerone phosphate) from glycolysis is used by the cytosolic enzyme glycerol-3-phosphate dehydrogenase [NAD(+)] to synthesize sn-glycerol 3-phosphate. Second, the mitochondrial outer membrane enzyme glycerol-3-phosphate acyltransferase esterifies an acyl-group to the sn-1 position of sn-glycerol 3-phosphate to form 1-acyl-sn-glycerol 3-phosphate (lysophosphatidic acid or LPA). Third, the enzyme 1-acyl-sn-glycerol-3-phosphate acyltransferase converts LPA into phosphatidic acid (PA or 1,2-diacyl-sn-glycerol 3-phosphate) by esterifying an acyl-group to the sn-2 position of the glycerol backbone. PA is then transferred to the inner mitochondrial membrane to continue cardiolipin synthesis. Fourth, magnesium-dependent phosphatidate cytidylyltransferase catalyzes the conversion of PA into CDP-diacylglycerol. Fifth, CDP-diacylglycerol--glycerol-3-phosphate 3-phosphatidyltransferase synthesizes phosphatidylglycerophosphate (PGP). Sixth, phosphatidylglycerophosphatase and protein-tyrosine phosphatase dephosphorylates PGP to form phosphatidylglycerol (PG). Last, cardiolipin synthase catalyzes the synthesis of cardiolipin by transferring a phosphatidyl group from a second CDP-diacylglycerol to PG. It requires a divalent metal cation cofactor.

Reactions among these elements:
1. Dihydroxyacetone phosphate + NADH => Glycerol 3-phosphate + NAD; catalyst: Glycerol-3-phosphate dehydrogenase [NAD(+)], cytoplasmic (GPD1)
2. Tetradecanoyl-CoA  + Glycerol 3-phosphate => Coenzyme A + LysoPA(14:0/0:0); catalyst: Glycerol-3-phosphate acyltransferase (GPAM), glycerol-3-phosphate acyltransferase

Proteins:
Glycerol-3-phosphate dehydrogenase [NAD(+)], cytoplasmic (GPD1, P21695); 1-Acyl-sn-glycerol-3-phosphate acyltransferase epsilon (AGPAT5, Q9NUQ2); Phosphatidate cytidylyltransferase 2 (CDS2, O95674); CDP-diacylglycerol--glycerol-3-phosphate 3-phosphatidyltransferase, mitochondrial (PGS1, Q32NB8); Phosphatidylglycerophosphatase and protein-tyrosine phosphatase 1 (PTPMT1, Q8WUK0); Cardiolipin synthase (CRLS1, Q9UJA2); Glycerol-3-phosphate acyltransferase

Genes in the diagram:
GPAM

Metabolites:
CDP-DG(i-20:0/a-25:0); Coenzyme A; Cytidine monophosphate; Cytidine triphosphate; Dihydroxyacetone phosphate; Glycerol 3-phosphate; Hydrogen Ion; Isohexadecanoyl-CoA; LysoPA(14:0/0:0); NAD; NADH; PG(16:0/16:0); Phosphate; Pyrophosphate; Tetradecanoyl-CoA ; Water

References:
PMID 16678169, PMID 21173190, PMID 22409430, PMID 16460752, PMID 24549054, PMID 7772607, PMID 14702039, PMID 17974005